One subsystem of AGORA2 Bacillus amyloliquefaciens XH7, a genome-scale metabolic model of Bacillus amyloliquefaciens XH7, version 2.01: 9 reactions and 12 genes.

1. D-Fructose 1-Phosphate D-Glyceraldehyde-3-Phosphate-Lyase, EC 4.1.2.13
   D-Fructose 1-phosphate ⇌ Dihydroxyacetone phosphate + D-Glyceraldehyde  (cytosol)
   Genes: BAXH7_RS18180

2. mannitol-1-phosphate 5-dehydrogenase, EC 1.1.1.17
   D-Mannitol 1-phosphate + NAD+ ⇌ D-Fructose 6-phosphate + H+ + NADH  (cytosol)
   Genes: BAXH7_RS01950

3. Mannose-6-Phosphate Isomerase, EC 5.3.1.8
   D-Mannose 6-phosphate ⇌ D-Fructose 6-phosphate  (cytosol)
   Genes: BAXH7_RS02520 or BAXH7_RS18940 or BAXH7_RS17520 or BAXH7_RS12800

4. Alpha-galactosidase (EC 3.2.1.22)
   H2O + mannotriose (beta-1,4) ⇌ D-Galactose + Melibiose  (cytosol)
   Genes: BAXH7_RS14260

5. D-Sorbitol Dehydrogenase (D-Fructose Producing), EC 1.1.1.14, 1.1.1.15
   NAD+ + D-glucitol → D-Fructose + H+ + NADH  (cytosol)
   Genes: BAXH7_RS00915 or BAXH7_RS02915

6. Hexokinase (D-Fructose:ATP), EC 2.7.1.1, 2.7.1.4
   ATP + D-Fructose → ADP + D-Fructose 6-phosphate + H+  (cytosol)
   Genes: BAXH7_RS18935 or BAXH7_RS02925

7. xylose isomerase, EC 5.3.1.5
   D-glucose ⇌ D-Fructose  (cytosol)
   Genes: BAXH7_RS08105

8. D-Turanose transport via ABC system
   ATP [cytosol] + H2O [cytosol] + D-Turanose [extracellular space] → ADP [cytosol] + H+ [cytosol] + phosphate [cytosol] + D-Turanose [cytosol]

9. D-Turanose degradation
   H2O + D-Turanose → D-Fructose + D-glucose  (cytosol)

Genes: BAXH7_RS18180, BAXH7_RS18935, BAXH7_RS02925, BAXH7_RS01950, BAXH7_RS02520, BAXH7_RS18940, BAXH7_RS17520, BAXH7_RS12800, BAXH7_RS14260, BAXH7_RS00915, BAXH7_RS02915, BAXH7_RS08105

Subsystem: Fructose and mannose metabolism